# Metabolic pathways - Devosia salina (part 4 of 8)
KEGG pathway dsal01100
Organism: Devosia salina (Prokaryotes > Bacteria > Alphaproteobacteria > Devosia)
Derived from the reference map by orthology, which does not show that the pathway is active here.

## Riboflavin biosynthesis, plants and bacteria, GTP => riboflavin/FMN/FAD (module M00125, partly present)
2. 2,5-Diamino-6-(5-phospho-D-ribosylamino)pyrimidin-4(3H)-one <=> 5-Amino-6-(5'-phosphoribosylamino)uracil. 2,5-Diamino-6-(5-phospho-D-ribosylamino)pyrimidin-4(3H)-one + H2O <=> 5-Amino-6-(5'-phosphoribosylamino)uracil + Ammonia (R03459, EC 3.5.4.26). Catalysed by diaminohydroxyphosphoribosylaminopyrimidine deaminase / 5-amino-6-(5-phosphoribosylamino)uracil reductase: ribD (K1X15_12715), ribD (K1X15_13570).
3. 5-Amino-6-(5'-phosphoribosylamino)uracil <=> 5-Amino-6-(5'-phospho-D-ribitylamino)uracil. 5-Amino-6-(5'-phospho-D-ribitylamino)uracil + NADP+ <=> 5-Amino-6-(5'-phosphoribosylamino)uracil + NADPH + H+ (R03458, EC 1.1.1.193). Catalysed by diaminohydroxyphosphoribosylaminopyrimidine deaminase / 5-amino-6-(5-phosphoribosylamino)uracil reductase: ribD.
4. 5-Amino-6-(5'-phospho-D-ribitylamino)uracil <=> 5-Amino-6-(1-D-ribitylamino)uracil. Reaction R07280. No gene is listed for this step.
5. New starting compound: D-Ribulose 5-phosphate <=> L-3,4-Dihydroxybutan-2-one 4-phosphate. D-Ribulose 5-phosphate <=> L-3,4-Dihydroxybutan-2-one 4-phosphate + Formate (R07281, EC 4.1.99.12). Catalysed by 3,4-dihydroxy 2-butanone 4-phosphate synthase / GTP cyclohydrolase II: ribB.
6. 5-Amino-6-(1-D-ribitylamino)uracil + L-3,4-Dihydroxybutan-2-one 4-phosphate <=> 6,7-Dimethyl-8-(D-ribityl)lumazine. 5-Amino-6-(1-D-ribitylamino)uracil + L-3,4-Dihydroxybutan-2-one 4-phosphate <=> 6,7-Dimethyl-8-(D-ribityl)lumazine + 2 H2O + Orthophosphate (R04457, EC 2.5.1.78). Catalysed by 6,7-dimethyl-8-ribityllumazine synthase: ribH (K1X15_06185), ribH (K1X15_07325), ribH (K1X15_12700), ribH (K1X15_13585), K1X15_13595.
7. 6,7-Dimethyl-8-(D-ribityl)lumazine <=> Riboflavin. 2 6,7-Dimethyl-8-(D-ribityl)lumazine <=> Riboflavin + 5-Amino-6-(1-D-ribitylamino)uracil (R00066, EC 2.5.1.9). Catalysed by riboflavin synthase: K1X15_12710, K1X15_13575.
8. Riboflavin <=> FMN. ATP + Riboflavin <=> ADP + FMN (R00549, EC 2.7.1.26). Catalysed by riboflavin kinase / FMN adenylyltransferase: K1X15_02660.
9. FMN <=> FAD. ATP + FMN <=> Diphosphate + FAD (R00161, EC 2.7.7.2). Catalysed by riboflavin kinase / FMN adenylyltransferase: K1X15_02660.

## Deoxyribonucleotide biosynthesis, ADP/GDP/CDP/UDP => dATP/dGTP/dCTP/dUTP (module M00053, partly present)
1. ADP <=> dADP. dADP + Thioredoxin disulfide + H2O <=> Thioredoxin + ADP (R02017, EC 1.17.4.1). Catalysed by ribonucleoside-diphosphate reductase alpha chain: K1X15_08820.
2. dADP <=> dATP. ATP + dADP <=> ADP + dATP (R01137, EC 2.7.4.6). Catalysed by nucleoside-diphosphate kinase: ndk.
3. New starting compound: GDP <=> dGDP. dGDP + Thioredoxin disulfide + H2O <=> GDP + Thioredoxin (R02019, EC 1.17.4.1). Catalysed by ribonucleoside-diphosphate reductase alpha chain: K1X15_08820.
4. dGDP <=> dGTP. ATP + dGDP <=> ADP + dGTP (R01857, EC 2.7.4.6). Catalysed by nucleoside-diphosphate kinase: ndk.
5. New starting compound: CDP <=> dCDP. dCDP + Thioredoxin disulfide + H2O <=> Thioredoxin + CDP (R02024, EC 1.17.4.1). Catalysed by ribonucleoside-diphosphate reductase alpha chain: K1X15_08820.
6. dCDP <=> dCTP. ATP + dCDP <=> ADP + dCTP (R02326, EC 2.7.4.6). Catalysed by nucleoside-diphosphate kinase: ndk.
7. New starting compound: UDP <=> dUDP. dUDP + Thioredoxin disulfide + H2O <=> Thioredoxin + UDP (R02018, EC 1.17.4.1). Catalysed by ribonucleoside-diphosphate reductase alpha chain: K1X15_08820.
8. dUDP <=> dUTP. ATP + dUDP <=> ADP + dUTP (R02331, EC 2.7.4.6). Catalysed by nucleoside-diphosphate kinase: ndk.

## Methionine biosynthesis, aspartate => homoserine => methionine (module M00017, partly present)
1. L-Aspartate <=> 4-Phospho-L-aspartate. Reaction R00480 (K1X15_04300, K1X15_17630), as in step 1 of module M00016.
2. 4-Phospho-L-aspartate <=> L-Aspartate 4-semialdehyde. Reaction R02291 (K1X15_19465), as in step 2 of module M00016.
3. L-Aspartate 4-semialdehyde <=> L-Homoserine. L-Homoserine + NAD+ <=> L-Aspartate 4-semialdehyde + NADH + H+ (R01773, EC 1.1.1.3). Catalysed by homoserine dehydrogenase: K1X15_06615. Alternatively: L-Homoserine + NADP+ <=> L-Aspartate 4-semialdehyde + NADPH + H+ (R01775, EC 1.1.1.3). Catalysed by homoserine dehydrogenase: K1X15_06615.
4. L-Homoserine <=> O-Succinyl-L-homoserine. Succinyl-CoA + L-Homoserine <=> CoA + O-Succinyl-L-homoserine (R01777, EC 2.3.1.46). Catalysed by homoserine O-succinyltransferase/O-acetyltransferase: metA (K1X15_11605).
5. O-Succinyl-L-homoserine <=> L-Cystathionine. Reaction R03260. No gene is listed for this step.
6. From the product of step 3: L-Homoserine <=> O-Phospho-L-homoserine. Reaction R01771. No gene is listed for this step.
7. O-Phospho-L-homoserine <=> L-Cystathionine. Reaction R13363. No gene is listed for this step.
8. L-Cystathionine <=> L-Homocysteine. L-Cystathionine + H2O <=> L-Homocysteine + Ammonia + Pyruvate (R01286, EC 4.4.1.13). Catalysed by cysteine-S-conjugate beta-lyase: metC (K1X15_06770).
9. L-Homocysteine <=> L-Methionine. 5-Methyltetrahydrofolate + L-Homocysteine <=> Tetrahydrofolate + L-Methionine (R00946, EC 2.1.1.13). Catalysed by 5-methyltetrahydrofolate--homocysteine methyltransferase: metH (K1X15_08280).

## C5 isoprenoid biosynthesis, non-mevalonate pathway (module M00096, partly present)
1. D-Glyceraldehyde 3-phosphate + Pyruvate <=> 1-Deoxy-D-xylulose 5-phosphate. Pyruvate + D-Glyceraldehyde 3-phosphate <=> 1-Deoxy-D-xylulose 5-phosphate + CO2 (R05636, EC 2.2.1.7). Catalysed by 1-deoxy-D-xylulose-5-phosphate synthase: dxs (K1X15_17000).
2. 1-Deoxy-D-xylulose 5-phosphate <=> 2-C-Methyl-D-erythritol 4-phosphate. Reaction R05688. No gene is listed for this step.
3. 2-C-Methyl-D-erythritol 4-phosphate <=> 4-(Cytidine 5'-diphospho)-2-C-methyl-D-erythritol. 2-C-Methyl-D-erythritol 4-phosphate + CTP <=> 4-(Cytidine 5'-diphospho)-2-C-methyl-D-erythritol + Diphosphate (R05633, EC 2.7.7.60). Catalysed by 2-C-methyl-D-erythritol 4-phosphate cytidylyltransferase / 2-C-methyl-D-erythritol 2,4-cyclodiphosphate synthase: K1X15_08365.
4. 4-(Cytidine 5'-diphospho)-2-C-methyl-D-erythritol <=> 2-Phospho-4-(cytidine 5'-diphospho)-2-C-methyl-D-erythritol. 4-(Cytidine 5'-diphospho)-2-C-methyl-D-erythritol + ATP <=> 2-Phospho-4-(cytidine 5'-diphospho)-2-C-methyl-D-erythritol + ADP (R05634, EC 2.7.1.148). Catalysed by 4-diphosphocytidyl-2-C-methyl-D-erythritol kinase: K1X15_03170.
5. 2-Phospho-4-(cytidine 5'-diphospho)-2-C-methyl-D-erythritol <=> 2-C-Methyl-D-erythritol 2,4-cyclodiphosphate. 2-Phospho-4-(cytidine 5'-diphospho)-2-C-methyl-D-erythritol <=> 2-C-Methyl-D-erythritol 2,4-cyclodiphosphate + CMP (R05637, EC 4.6.1.12). Catalysed by 2-C-methyl-D-erythritol 4-phosphate cytidylyltransferase / 2-C-methyl-D-erythritol 2,4-cyclodiphosphate synthase: K1X15_08365.
6. 2-C-Methyl-D-erythritol 2,4-cyclodiphosphate <=> 1-Hydroxy-2-methyl-2-butenyl 4-diphosphate. 2-C-Methyl-D-erythritol 2,4-cyclodiphosphate + 2 Reduced ferredoxin <=> 1-Hydroxy-2-methyl-2-butenyl 4-diphosphate + H2O + 2 Oxidized ferredoxin (R08689, EC 1.17.7.1). Catalysed by (E)-4-hydroxy-3-methylbut-2-enyl-diphosphate synthase: ispG (K1X15_18120). Alternatively: 1-Hydroxy-2-methyl-2-butenyl 4-diphosphate + H2O + Oxidized flavodoxin <=> 2-C-Methyl-D-erythritol 2,4-cyclodiphosphate + Reduced flavodoxin (R10859, EC 1.17.7.3). Catalysed by (E)-4-hydroxy-3-methylbut-2-enyl-diphosphate synthase: ispG.
7. 1-Hydroxy-2-methyl-2-butenyl 4-diphosphate <=> Isopentenyl diphosphate. 1-Hydroxy-2-methyl-2-butenyl 4-diphosphate + 2 Reduced ferredoxin + 2 H+ <=> Isopentenyl diphosphate + 2 Oxidized ferredoxin + H2O (R05884, EC 1.17.7.4). Catalysed by 4-hydroxy-3-methylbut-2-en-1-yl diphosphate reductase: ispH (K1X15_03265).
8. Isopentenyl diphosphate <=> Dimethylallyl diphosphate. Reaction R01123. No gene is listed for this step.

## Ubiquinone biosynthesis, O2-independent, prokaryotes, chorismate (+ polyprenyl-PP) => ubiquinol (module M00989, partly present)
1. Chorismate <=> 4-Hydroxybenzoate. Reaction R01302. No gene is listed for this step.
2. 4-Hydroxybenzoate + all-trans-Polyprenyl diphosphate <=> 4-Hydroxy-3-polyprenylbenzoate. all-trans-Polyprenyl diphosphate + 4-Hydroxybenzoate <=> 4-Hydroxy-3-polyprenylbenzoate + Diphosphate (R05000, EC 2.5.1.39). Catalysed by 4-hydroxybenzoate polyprenyltransferase: ubiA (K1X15_02910).
3. 4-Hydroxy-3-polyprenylbenzoate <=> 2-Polyprenylphenol. 2-Polyprenylphenol + CO2 <=> 4-Hydroxy-3-polyprenylbenzoate (R04985, EC 4.1.1.98). Catalysed by 4-hydroxy-3-polyprenylbenzoate decarboxylase: K1X15_03790; flavin prenyltransferase: K1X15_03795.
4. 2-Polyprenylphenol <=> 2-Polyprenyl-6-hydroxyphenol. 2-Polyprenylphenol + Prephenate + Acceptor <=> 2-Polyprenyl-6-hydroxyphenol + Phenylpyruvate + CO2 + Reduced acceptor (R13439, EC 1.97.1.15). Catalysed by 2-(all-trans-polyprenyl)phenol 6-hydroxylase (prephenate) UbiU: K1X15_03780; 2-(all-trans-polyprenyl)phenol 6-hydroxylase (prephenate) UbiV: K1X15_03775.
5. 2-Polyprenyl-6-hydroxyphenol <=> 2-Polyprenyl-6-methoxyphenol. 2-Polyprenyl-6-hydroxyphenol + S-Adenosyl-L-methionine <=> 2-Polyprenyl-6-methoxyphenol + S-Adenosyl-L-homocysteine (R08769, EC 2.1.1.222). Catalysed by 2-polyprenyl-6-hydroxyphenyl methylase / 3-demethylubiquinone-9 3-methyltransferase: ubiG (K1X15_17635).
6. 2-Polyprenyl-6-methoxyphenol <=> 2-Methoxy-6-all-trans-polyprenyl-1,4-benzoquinol. 2-Polyprenyl-6-methoxyphenol + Prephenate + Acceptor <=> 2-Methoxy-6-all-trans-polyprenyl-1,4-benzoquinol + Phenylpyruvate + CO2 + Reduced acceptor (R13440, EC 1.97.1.15). Catalysed by 2-(all-trans-polyprenyl)phenol 6-hydroxylase (prephenate) UbiU: K1X15_03780; 2-(all-trans-polyprenyl)phenol 6-hydroxylase (prephenate) UbiV: K1X15_03775.
7. 2-Methoxy-6-all-trans-polyprenyl-1,4-benzoquinol <=> 5-Methoxy-2-methyl-3-(all-trans-polyprenyl)benzene-1,4-diol. S-Adenosyl-L-methionine + 2-Methoxy-6-all-trans-polyprenyl-1,4-benzoquinol <=> S-Adenosyl-L-homocysteine + 5-Methoxy-2-methyl-3-(all-trans-polyprenyl)benzene-1,4-diol (R09737, EC 2.1.1.201). Catalysed by demethylmenaquinone methyltransferase / 2-methoxy-6-polyprenyl-1,4-benzoquinol methylase: ubiE (K1X15_21145).
8. 5-Methoxy-2-methyl-3-(all-trans-polyprenyl)benzene-1,4-diol <=> 3-Demethylubiquinol. 5-Methoxy-2-methyl-3-(all-trans-polyprenyl)benzene-1,4-diol + Prephenate + Acceptor <=> 3-Demethylubiquinol + Phenylpyruvate + CO2 + Reduced acceptor (R13441, EC 1.97.1.15). Catalysed by 2-(all-trans-polyprenyl)phenol 6-hydroxylase (prephenate) UbiU: K1X15_03780; 2-(all-trans-polyprenyl)phenol 6-hydroxylase (prephenate) UbiV: K1X15_03775.
9. 3-Demethylubiquinol <=> Ubiquinol. S-Adenosyl-L-methionine + 3-Demethylubiquinol <=> S-Adenosyl-L-homocysteine + Ubiquinol (R12657, EC 2.1.1.64). Catalysed by 2-polyprenyl-6-hydroxyphenyl methylase / 3-demethylubiquinone-9 3-methyltransferase: ubiG.

## Formaldehyde assimilation, serine pathway (module M00346, partly present)
1. Glycine <=> L-Serine. 5,10-Methylenetetrahydrofolate + Glycine + H2O <=> Tetrahydrofolate + L-Serine (R00945, EC 2.1.2.1). Catalysed by glycine hydroxymethyltransferase: K1X15_06175.
2. L-Serine <=> Hydroxypyruvate. L-Serine + Glyoxylate <=> Hydroxypyruvate + Glycine (R00588, EC 2.6.1.45). Catalysed by alanine-glyoxylate transaminase / serine-glyoxylate transaminase / serine-pyruvate transaminase: K1X15_11285.
3. Hydroxypyruvate <=> D-Glycerate. D-Glycerate + NAD+ <=> Hydroxypyruvate + NADH + H+ (R01388, EC 1.1.1.26, 1.1.1.81). Catalysed by glyoxylate reductase: K1X15_00405; glyoxylate/hydroxypyruvate reductase: K1X15_02075.
4. D-Glycerate <=> 2-Phospho-D-glycerate. D-Glycerate + ATP <=> 2-Phospho-D-glycerate + ADP (R08572, EC 2.7.1.165). Catalysed by glycerate 2-kinase: K1X15_00630.
5. 2-Phospho-D-glycerate <=> Phosphoenolpyruvate. Reaction R00658 (eno), as in step 2 of module M00003.
6. Phosphoenolpyruvate <=> Oxaloacetate. Reaction R00345. No gene is listed for this step.
7. Oxaloacetate <=> (S)-Malate. Reaction R00342 (mdh), as in step 10 of module M00009.
8. (S)-Malate <=> L-Malyl-CoA. Reaction R01256. No gene is listed for this step.
9. L-Malyl-CoA <=> Glyoxylate. Reaction R00473. No gene is listed for this step.
10. Glyoxylate <=> Glycine. Reaction R00588 (K1X15_11285), as in step 2 of module M00346.

## De novo pyrimidine biosynthesis, glutamine (+ PRPP) => UMP (module M00051, partly present)
1. L-Glutamine <=> Carbamoyl phosphate. 2 ATP + L-Glutamine + HCO3- + H2O <=> 2 ADP + Orthophosphate + L-Glutamate + Carbamoyl phosphate (R00575, EC 6.3.5.5). Catalysed by carbamoyl-phosphate synthase large subunit: carB (K1X15_13985); carbamoyl-phosphate synthase small subunit: carA (K1X15_13825).
2. Carbamoyl phosphate <=> N-Carbamoyl-L-aspartate. Carbamoyl phosphate + L-Aspartate <=> Orthophosphate + N-Carbamoyl-L-aspartate (R01397, EC 2.1.3.2). Catalysed by aspartate carbamoyltransferase catalytic subunit: K1X15_08580.
3. N-Carbamoyl-L-aspartate <=> (S)-Dihydroorotate. (S)-Dihydroorotate + H2O <=> N-Carbamoyl-L-aspartate (R01993, EC 3.5.2.3). Catalysed by dihydroorotase: K1X15_03305, pyrC (K1X15_08585).
4. (S)-Dihydroorotate <=> Orotate. (S)-Dihydroorotate + Quinone <=> Orotate + Hydroquinone (R01868, EC 1.3.5.2). Catalysed by dihydroorotate dehydrogenase: K1X15_01850.
5. Orotate + 5-Phospho-alpha-D-ribose 1-diphosphate <=> Orotidine 5'-phosphate. Orotidine 5'-phosphate + Diphosphate <=> Orotate + 5-Phospho-alpha-D-ribose 1-diphosphate (R01870, EC 2.4.2.10). Catalysed by orotate phosphoribosyltransferase: pyrE (K1X15_06090).
6. Orotidine 5'-phosphate <=> UMP. Orotidine 5'-phosphate <=> UMP + CO2 (R00965, EC 4.1.1.23). Catalysed by orotidine-5'-phosphate decarboxylase: pyrF (K1X15_20205).

## Pimeloyl-ACP biosynthesis, BioC-BioH pathway, malonyl-ACP => pimeloyl-ACP (module M00572, partly present)
1. Malonyl-[acyl-carrier protein] <=> Malonyl-[acp] methyl ester. Reaction R09543. No gene is listed for this step.
2. Malonyl-[acp] methyl ester <=> 3-Ketoglutaryl-[acp] methyl ester. Malonyl-[acp] methyl ester + Malonyl-[acyl-carrier protein] <=> 3-Ketoglutaryl-[acp] methyl ester + CO2 + Acyl-carrier protein (R10115, EC 2.3.1.179, 2.3.1.41). Catalysed by 3-oxoacyl-[acyl-carrier-protein] synthase I: fabB; 3-oxoacyl-[acyl-carrier-protein] synthase II: fabF.
3. 3-Ketoglutaryl-[acp] methyl ester <=> 3-Hydroxyglutaryl-[acp] methyl ester. 3-Ketoglutaryl-[acp] methyl ester + NADPH + H+ <=> 3-Hydroxyglutaryl-[acp] methyl ester + NADP+ (R10116, EC 1.1.1.100). Catalysed by 3-oxoacyl-[acyl-carrier protein] reductase: K1X15_04440, fabG.
4. 3-Hydroxyglutaryl-[acp] methyl ester <=> Enoylglutaryl-[acp] methyl ester. 3-Hydroxyglutaryl-[acp] methyl ester <=> Enoylglutaryl-[acp] methyl ester + H2O (R10117, EC 4.2.1.59). Catalysed by 3-hydroxyacyl-[acyl-carrier-protein] dehydratase: fabZ.
5. Enoylglutaryl-[acp] methyl ester <=> Glutaryl-[acp] methyl ester. Reaction R10118. No gene is listed for this step.
6. Glutaryl-[acp] methyl ester <=> 3-Ketopimeloyl-[acp] methyl ester. Glutaryl-[acp] methyl ester + Malonyl-[acyl-carrier protein] <=> 3-Ketopimeloyl-[acp] methyl ester + CO2 + Acyl-carrier protein (R10119, EC 2.3.1.179, 2.3.1.41). Catalysed by 3-oxoacyl-[acyl-carrier-protein] synthase I: fabB; 3-oxoacyl-[acyl-carrier-protein] synthase II: fabF.
7. 3-Ketopimeloyl-[acp] methyl ester <=> 3-Hydroxypimeloyl-[acp] methyl ester. 3-Ketopimeloyl-[acp] methyl ester + NADPH + H+ <=> 3-Hydroxypimeloyl-[acp] methyl ester + NADP+ (R10120, EC 1.1.1.100). Catalysed by 3-oxoacyl-[acyl-carrier protein] reductase: K1X15_04440, fabG.
8. 3-Hydroxypimeloyl-[acp] methyl ester <=> Enoylpimeloyl-[acp] methyl ester. 3-Hydroxypimeloyl-[acp] methyl ester <=> Enoylpimeloyl-[acp] methyl ester + H2O (R10121, EC 4.2.1.59). Catalysed by 3-hydroxyacyl-[acyl-carrier-protein] dehydratase: fabZ.
9. Enoylpimeloyl-[acp] methyl ester <=> Pimeloyl-[acyl-carrier protein] methyl ester. Reaction R10122. No gene is listed for this step.
10. Pimeloyl-[acyl-carrier protein] methyl ester <=> Pimeloyl-[acyl-carrier protein]. Reaction R09725. No gene is listed for this step.

## Pyrimidine deoxyribonucleotide biosynthesis, UDP => dTTP (module M00938, partly present)
1. UDP <=> dUDP. Reaction R02018 (K1X15_08820), as in step 7 of module M00053.
2. dUDP <=> dUTP. Reaction R02331 (ndk), as in step 8 of module M00053.
3. dUTP <=> dUMP. dUTP + H2O <=> dUMP + Diphosphate (R02100, EC 3.6.1.23). Catalysed by dUTP diphosphatase: dut (K1X15_21130).
4. dUMP <=> dTMP. dUMP + 5,10-Methylenetetrahydrofolate <=> Dihydrofolate + dTMP (R02101, EC 2.1.1.45). Catalysed by thymidylate synthase: K1X15_12070.
5. dTMP <=> dTDP. ATP + dTMP <=> ADP + dTDP (R02094, EC 2.7.4.9). Catalysed by dTMP kinase: tmk (K1X15_08295).
6. dTDP <=> dTTP. ATP + dTDP <=> ADP + dTTP (R02093, EC 2.7.4.6). Catalysed by nucleoside-diphosphate kinase: ndk.

## Pyridoxal phosphate biosynthesis, erythrose-4P => pyridoxal-P (module M00124, partly present)
1. D-Erythrose 4-phosphate <=> 4-Phospho-D-erythronate. Reaction R01825. No gene is listed for this step.
2. 4-Phospho-D-erythronate <=> 2-Oxo-3-hydroxy-4-phosphobutanoate. Reaction R04210. No gene is listed for this step.
3. 2-Oxo-3-hydroxy-4-phosphobutanoate <=> O-Phospho-4-hydroxy-L-threonine. O-Phospho-4-hydroxy-L-threonine + 2-Oxoglutarate <=> 2-Oxo-3-hydroxy-4-phosphobutanoate + L-Glutamate (R05085, EC 2.6.1.52). Catalysed by phosphoserine aminotransferase: K1X15_16565.
4. O-Phospho-4-hydroxy-L-threonine <=> 2-Amino-3-oxo-4-phosphonooxybutyrate. O-Phospho-4-hydroxy-L-threonine + NAD+ <=> 2-Amino-3-oxo-4-phosphonooxybutyrate + NADH + H+ (R05681, EC 1.1.1.262). Catalysed by 4-hydroxythreonine-4-phosphate dehydrogenase: pdxA (K1X15_05900), K1X15_15520.
5. 2-Amino-3-oxo-4-phosphonooxybutyrate <=> 3-Amino-2-oxopropyl phosphate. 2-Amino-3-oxo-4-phosphonooxybutyrate <=> 3-Amino-2-oxopropyl phosphate + CO2 (R07406, EC 1.1.1.262). Catalysed by 4-hydroxythreonine-4-phosphate dehydrogenase: pdxA, K1X15_15520.
6. 3-Amino-2-oxopropyl phosphate <=> Pyridoxine phosphate. 3-Amino-2-oxopropyl phosphate + 1-Deoxy-D-xylulose 5-phosphate <=> Pyridoxine phosphate + Orthophosphate + 2 H2O (R05838, EC 2.6.99.2). Catalysed by pyridoxine 5-phosphate synthase: K1X15_11965.
7. Pyridoxine phosphate <=> Pyridoxal phosphate. Pyridoxine phosphate + Oxygen <=> Hydrogen peroxide + Pyridoxal phosphate (R00278, EC 1.4.3.5). Catalysed by pyridoxamine 5'-phosphate oxidase: pdxH (K1X15_02405).

## Thiamine biosynthesis, prokaryotes, AIR (+ DXP/glycine) => TMP/TPP (module M00895, partly present)
1. Sulfur-carrier protein <=> Adenylyl-[sulfur-carrier protein]. Reaction R07459. No gene is listed for this step.
2. Adenylyl-[sulfur-carrier protein] <=> Thiocarboxy-[sulfur-carrier protein]. Reaction R07461. No gene is listed for this step.
3. New starting compound: Glycine <=> Iminoglycine. Glycine + Oxygen <=> Iminoglycine + Hydrogen peroxide (R07463, EC 1.4.3.19). Catalysed by glycine oxidase: K1X15_07300.
4. 1-Deoxy-D-xylulose 5-phosphate + Iminoglycine + Thiocarboxy-[sulfur-carrier protein] <=> 2-[(2R,5Z)-2-Carboxy-4-methylthiazol-5(2H)-ylidene]ethyl phosphate. 1-Deoxy-D-xylulose 5-phosphate + Iminoglycine + Thiocarboxy-[sulfur-carrier protein] <=> 2-[(2R,5Z)-2-Carboxy-4-methylthiazol-5(2H)-ylidene]ethyl phosphate + Sulfur-carrier protein + 2 H2O (R10247, EC 2.8.1.10). Catalysed by thiazole synthase: K1X15_07290.
5. 2-[(2R,5Z)-2-Carboxy-4-methylthiazol-5(2H)-ylidene]ethyl phosphate <=> 2-(2-Carboxy-4-methylthiazol-5-yl)ethyl phosphate. Reaction R09977. No gene is listed for this step.
6. New starting compound: Aminoimidazole ribotide <=> 4-Amino-2-methyl-5-(phosphooxymethyl)pyrimidine. Aminoimidazole ribotide + S-Adenosyl-L-methionine <=> 4-Amino-2-methyl-5-(phosphooxymethyl)pyrimidine + 5'-Deoxyadenosine + L-Methionine + Formate + CO (R03472, EC 4.1.99.17). Catalysed by phosphomethylpyrimidine synthase: thiC (K1X15_07305).
7. 4-Amino-2-methyl-5-(phosphooxymethyl)pyrimidine <=> 4-Amino-5-hydroxymethyl-2-methylpyrimidine diphosphate. ATP + 4-Amino-2-methyl-5-(phosphooxymethyl)pyrimidine <=> ADP + 4-Amino-5-hydroxymethyl-2-methylpyrimidine diphosphate (R04509, EC 2.7.4.7). Catalysed by hydroxymethylpyrimidine/phosphomethylpyrimidine kinase: thiD (K1X15_07275).
8. 4-Amino-5-hydroxymethyl-2-methylpyrimidine diphosphate + 2-(2-Carboxy-4-methylthiazol-5-yl)ethyl phosphate <=> Thiamin monophosphate. 4-Amino-5-hydroxymethyl-2-methylpyrimidine diphosphate + 2-(2-Carboxy-4-methylthiazol-5-yl)ethyl phosphate <=> Thiamin monophosphate + Diphosphate + CO2 (R10712, EC 2.5.1.3). Catalysed by thiamine-phosphate pyrophosphorylase: K1X15_07285, K1X15_16145.
9. Thiamin monophosphate <=> Thiamin diphosphate. Reaction R00617. No gene is listed for this step.

## Methylcitrate cycle (module M00982, partly present)
1. Oxaloacetate + Propanoyl-CoA <=> 2-Methylcitrate. Reaction R00931. No gene is listed for this step.
2. 2-Methylcitrate <=> 2-Methyl-trans-aconitate. Reaction R11263. No gene is listed for this step.
3. 2-Methyl-trans-aconitate <=> (Z)-But-2-ene-1,2,3-tricarboxylate. Reaction R11264. No gene is listed for this step.
4. (Z)-But-2-ene-1,2,3-tricarboxylate <=> (2S,3R)-3-Hydroxybutane-1,2,3-tricarboxylate. (2S,3R)-3-Hydroxybutane-1,2,3-tricarboxylate <=> (Z)-But-2-ene-1,2,3-tricarboxylate + H2O (R04425, EC 4.2.1.99). Catalysed by aconitate hydratase A / 2-methylisocitrate dehydratase: acnA.
5. (2S,3R)-3-Hydroxybutane-1,2,3-tricarboxylate <=> Succinate. (2S,3R)-3-Hydroxybutane-1,2,3-tricarboxylate <=> Pyruvate + Succinate (R00409, EC 4.1.3.30). Catalysed by isocitrate/methylisocitrate lyase: aceA.
6. Succinate <=> Fumarate. Reaction R02164 (sdhA, K1X15_19400, sdhC, sdhD), as in step 8 of module M00009.
7. Fumarate <=> (S)-Malate. Reaction R01082 (fumC), as in step 9 of module M00009.
8. (S)-Malate <=> Oxaloacetate. Reaction R00342 (mdh), as in step 10 of module M00009.

## Pyrimidine degradation, uracil => beta-alanine, thymine => 3-aminoisobutanoate (module M00046, partly present)
1. Uracil <=> 5,6-Dihydrouracil. Reaction R00978 or R00977. No gene is listed for this step.
2. 5,6-Dihydrouracil <=> 3-Ureidopropionate. 5,6-Dihydrouracil + H2O <=> 3-Ureidopropionate (R02269, EC 3.5.2.2). Catalysed by dihydropyrimidinase: hydA (K1X15_00265).
3. 3-Ureidopropionate <=> beta-Alanine. 3-Ureidopropionate + H2O <=> beta-Alanine + CO2 + Ammonia (R00905, EC 3.5.1.6). Catalysed by beta-ureidopropionase / N-carbamoyl-L-amino-acid hydrolase: K1X15_00260.
4. New starting compound: Thymine <=> (R)-5,6-Dihydrothymine. Reaction R01415 or R11026. No gene is listed for this step.
5. (R)-5,6-Dihydrothymine <=> (R)-3-Ureidoisobutyrate. (R)-5,6-Dihydrothymine + H2O <=> (R)-3-Ureidoisobutyrate (R03055, EC 3.5.2.2). Catalysed by dihydropyrimidinase: hydA.
6. (R)-3-Ureidoisobutyrate <=> (R)-3-Amino-2-methylpropanoate. (R)-3-Ureidoisobutyrate + H2O <=> (R)-3-Amino-2-methylpropanoate + CO2 + Ammonia (R04666, EC 3.5.1.6). Catalysed by beta-ureidopropionase / N-carbamoyl-L-amino-acid hydrolase: K1X15_00260.

## Pantothenate biosynthesis, valine/L-aspartate => pantothenate (module M00119, partly present)
1. L-Valine <=> 3-Methyl-2-oxobutanoic acid. Reaction R01214 (K1X15_14310), as in step 5 of module M00019.
2. 3-Methyl-2-oxobutanoic acid <=> 2-Dehydropantoate. 5,10-Methylenetetrahydrofolate + 3-Methyl-2-oxobutanoic acid + H2O <=> Tetrahydrofolate + 2-Dehydropantoate (R01226, EC 2.1.2.11). Catalysed by 3-methyl-2-oxobutanoate hydroxymethyltransferase: panB (K1X15_18420).
3. 2-Dehydropantoate <=> (R)-Pantoate. (R)-Pantoate + NADP+ <=> 2-Dehydropantoate + NADPH + H+ (R02472, EC 1.1.1.169). Catalysed by 2-dehydropantoate 2-reductase: K1X15_14710.
4. New starting compound: L-Aspartate <=> beta-Alanine. Reaction R00489. No gene is listed for this step.
5. (R)-Pantoate + beta-Alanine <=> Pantothenate. ATP + (R)-Pantoate + beta-Alanine <=> AMP + Diphosphate + Pantothenate (R02473, EC 6.3.2.1). Catalysed by pantoate--beta-alanine ligase: panC (K1X15_18410).

## Methionine degradation (module M00035, partly present)
1. L-Methionine <=> S-Adenosyl-L-methionine. Orthophosphate + Diphosphate + S-Adenosyl-L-methionine <=> ATP + L-Methionine + H2O (R00177, EC 2.5.1.6). Catalysed by S-adenosylmethionine synthetase: metK (K1X15_20795).
2. S-Adenosyl-L-methionine <=> S-Adenosyl-L-homocysteine. S-Adenosyl-L-methionine + DNA cytosine <=> S-Adenosyl-L-homocysteine + 5-Methylcytosine in DNA (R04858, EC 2.1.1.37). Catalysed by DNA (cytosine-5)-methyltransferase 1: K1X15_07610, K1X15_18575.
3. S-Adenosyl-L-homocysteine <=> L-Homocysteine. S-Adenosyl-L-homocysteine + H2O <=> Adenosine + L-Homocysteine (R00192, EC 3.13.2.1). Catalysed by adenosylhomocysteinase: ahcY (K1X15_00840).
4. L-Serine + L-Homocysteine <=> L-Cystathionine. Reaction R01290. No gene is listed for this step.

## C1-unit interconversion, prokaryotes (module M00140, partly present)
1. Tetrahydrofolate <=> 5,10-Methylenetetrahydrofolate. Reaction R00945 (K1X15_06175), as in step 1 of module M00346.
2. 5,10-Methylenetetrahydrofolate <=> 5,10-Methenyltetrahydrofolate. 5,10-Methylenetetrahydrofolate + NADP+ <=> 5,10-Methenyltetrahydrofolate + NADPH (R01220, EC 1.5.1.5). Catalysed by methylenetetrahydrofolate dehydrogenase (NADP+) / methenyltetrahydrofolate cyclohydrolase: folD (K1X15_08260).
3. 5,10-Methenyltetrahydrofolate <=> 10-Formyltetrahydrofolate. 5,10-Methenyltetrahydrofolate + H2O <=> 10-Formyltetrahydrofolate + H+ (R01655, EC 3.5.4.9). Catalysed by methylenetetrahydrofolate dehydrogenase (NADP+) / methenyltetrahydrofolate cyclohydrolase: folD.
4. 10-Formyltetrahydrofolate <=> Tetrahydrofolate. Reaction R00943. No gene is listed for this step.

## Isoleucine biosynthesis, pyruvate => 2-oxobutanoate (module M00535, partly present)
1. Pyruvate <=> (R)-2-Methylmalate. Reaction R07399. No gene is listed for this step.
2. (R)-2-Methylmalate <=> 2-Methylmaleate. (R)-2-Methylmalate <=> 2-Methylmaleate + H2O (R03896, EC 4.2.1.35). Catalysed by 3-isopropylmalate/(R)-2-methylmalate dehydratase large subunit: leuC; 3-isopropylmalate/(R)-2-methylmalate dehydratase small subunit: leuD.
3. 2-Methylmaleate <=> D-erythro-3-Methylmalate. 2-Methylmaleate + H2O <=> D-erythro-3-Methylmalate (R03898, EC 4.2.1.35). Catalysed by 3-isopropylmalate/(R)-2-methylmalate dehydratase large subunit: leuC; 3-isopropylmalate/(R)-2-methylmalate dehydratase small subunit: leuD.
4. D-erythro-3-Methylmalate <=> 2-Oxobutanoate. 2-Oxobutanoate + CO2 + NADH + H+ <=> D-erythro-3-Methylmalate + NAD+ (R00994, EC 1.1.1.85). Catalysed by 3-isopropylmalate dehydrogenase: leuB.

## Thiamine salvage pathway, HMP/HET => TMP (module M00899, partly present)
1. 5-(2-Hydroxyethyl)-4-methylthiazole <=> 4-Methyl-5-(2-phosphooxyethyl)thiazole. Reaction R04448. No gene is listed for this step.
2. New starting compound: 4-Amino-5-hydroxymethyl-2-methylpyrimidine <=> 4-Amino-2-methyl-5-(phosphooxymethyl)pyrimidine. ATP + 4-Amino-5-hydroxymethyl-2-methylpyrimidine <=> ADP + 4-Amino-2-methyl-5-(phosphooxymethyl)pyrimidine (R03471, EC 2.7.1.49). Catalysed by hydroxymethylpyrimidine/phosphomethylpyrimidine kinase: thiD.
3. 4-Amino-2-methyl-5-(phosphooxymethyl)pyrimidine <=> 4-Amino-5-hydroxymethyl-2-methylpyrimidine diphosphate. Reaction R04509 (thiD), as in step 7 of module M00895.
4. 4-Amino-5-hydroxymethyl-2-methylpyrimidine diphosphate + 4-Methyl-5-(2-phosphooxyethyl)thiazole <=> Thiamin monophosphate. 4-Amino-5-hydroxymethyl-2-methylpyrimidine diphosphate + 4-Methyl-5-(2-phosphooxyethyl)thiazole <=> Diphosphate + Thiamin monophosphate (R03223, EC 2.5.1.3). Catalysed by thiamine-phosphate pyrophosphorylase: K1X15_07285, K1X15_16145.

## C10-C20 isoprenoid biosynthesis, bacteria (module M00364, partly present)
1. Dimethylallyl diphosphate + Isopentenyl diphosphate <=> Geranyl diphosphate. Dimethylallyl diphosphate + Isopentenyl diphosphate <=> Diphosphate + Geranyl diphosphate (R01658, EC 2.5.1.1). Catalysed by farnesyl diphosphate synthase: K1X15_18085.
2. Geranyl diphosphate + Isopentenyl diphosphate <=> trans,trans-Farnesyl diphosphate. Geranyl diphosphate + Isopentenyl diphosphate <=> Diphosphate + trans,trans-Farnesyl diphosphate (R02003, EC 2.5.1.10). Catalysed by farnesyl diphosphate synthase: K1X15_18085.
3. trans,trans-Farnesyl diphosphate + Isopentenyl diphosphate <=> Geranylgeranyl diphosphate. Reaction R02061. No gene is listed for this step.

## UDP-Glc biosynthesis, Glc => UDP-Glc (module M00549, partly present)
1. alpha-D-Glucose <=> alpha-D-Glucose 6-phosphate. Reaction R01786 or R02189. No gene is listed for this step.
2. alpha-D-Glucose 6-phosphate <=> D-Glucose 1-phosphate. D-Glucose 1-phosphate <=> alpha-D-Glucose 6-phosphate (R00959, EC 5.4.2.2). Catalysed by phosphoglucomutase: K1X15_12550.
